AGORA2 Erysipelotrichaceae nov ERR1204057: Nucleotide salvage pathway
Organism: Erysipelotrichaceae nov ERR1204057
4 reactions and 3 genes.

- Adenine + 5-Phospho-alpha-D-ribose 1-diphosphate => AMP + Diphosphate in the cytosol. Adenine Phosphoribosyltransferase (EC 2.4.2.7, 2.4.2.8), encoded by ERR1204057.contigs.RAST.CDS.1586.
- Guanine + 5-Phospho-alpha-D-ribose 1-diphosphate => GMP + Diphosphate in the cytosol. Guanine Phosphoribosyltransferase (EC 2.4.2.22, 2.4.2.7, 2.4.2.8), encoded by ERR1204057.contigs.RAST.CDS.648.
- Hypoxanthine + 5-Phospho-alpha-D-ribose 1-diphosphate => IMP + Diphosphate in the cytosol. Hypoxanthine Phosphoribosyltransferase (Hypoxanthine) (EC 2.4.2.8), encoded by ERR1204057.contigs.RAST.CDS.648.
- 5-Phospho-alpha-D-ribose 1-diphosphate + uracil => Diphosphate + UMP in the cytosol. uracil phosphoribosyltransferase (EC 2.4.2.9), encoded by ERR1204057.contigs.RAST.CDS.491 and unknown gene.

Genes: ERR1204057.contigs.RAST.CDS.1586, ERR1204057.contigs.RAST.CDS.648, ERR1204057.contigs.RAST.CDS.491